One subsystem of iMK_draft04 (jdtibochab/sensitivityAnalysis), a genome-scale metabolic model of an organism or community that the file does not name: 5 reactions and 3 genes.
The model file names no subsystems; reactions are grouped by the subsystem or pathway that their identifiers have in BiGG, VMH, KEGG or MetaCyc, so a group may be only a fragment of its pathway.

1. 5alpha-cholesta-7,24-dien-3beta-ol D24-reductase, EC 1.3.1.72
   H+ + NADPH + 5alpha-Cholesta-7,24-dien-3beta-ol → NADP+ + 5alpha-Cholest-7-en-3beta-ol  (cytosol)
   Genes: CylT025473-RA or CylT028807-RA

2. Lathosterol, NADPH:oxygen 5-oxidoreductase, EC 1.14.21.6
   H+ + NADPH + O2 + 5alpha-Cholest-7-en-3beta-ol → 2 H2O + NADP+ + Cholesta-5,7-dien-3beta-ol  (cytosol)
   Genes: CylT005963-RA

3. 7-dehydroesmosterol reductase, EC 1.3.1.72
   H+ + NADPH + 7-Dehydrodesmosterol → NADP+ + Cholesta-5,7-dien-3beta-ol  (cytosol)
   Genes: CylT025473-RA or CylT028807-RA

4. Desmosterol reductase, EC 1.3.1.72
   H+ + NADPH + Desmosterol; 3beta-cholesta-5,24-dien-3-ol → NADP+ + Chsterol c  (cytosol)
   Genes: CylT025473-RA or CylT028807-RA

5. Zymosterol reductase, EC 1.3.1.72
   H+ + NADPH + Zymosterol → NADP+ + 5alpha-cholest-8-en-3beta-ol  (cytosol)
   Genes: CylT025473-RA or CylT028807-RA

Subsystem: Biosynthesis of steroids